m9-EX_glc_e7.44-imipenem_60minContext_Model (extrevaro/e-merlin): Murein Recycling
Organism: Pseudomonas putida KT2440
21 reactions and 12 genes.
The model file names no subsystems; reactions are grouped by the subsystem or pathway that their identifiers have in BiGG, VMH, KEGG or MetaCyc, so a group may be only a fragment of its pathway.

- H2O + Two disacharide linked murein units, tripeptide crosslinked tetrapeptide (A2pm->D-ala) (middle of chain) => Two linked disacharide tetrapeptide and tripeptide murein units (uncrosslinked, middle of chain) in the periplasm. Murein D,D-endopeptidase (murein3px4p) (periplasm), encoded by PP_2098 or PP_3794.
- Two linked disacharide tetrapeptide and tripeptide murein units (uncrosslinked, middle of chain) => N-Acetyl-D-glucosamine(anhydrous)N-Acetylmuramyl-tripeptide + N-Acetyl-D-glucosamine(anhydrous)N-Acetylmuramyl-tetrapeptide in the periplasm. Murein lytic transglycosylase (murein4p3p) (periplasm), encoded by PP_2130 or PP_4805 or PP_4971.
- N-Acetyl-D-glucosamine(anhydrous)N-Acetylmuramyl-tripeptide [periplasm] + H+ [periplasm] => N-Acetyl-D-glucosamine(anhydrous)N-Acetylmuramyl-tripeptide [cytosol] + H+ [cytosol]. GlcNAc-anhMurNAc tripeptide transport in via proton symport (periplasm), encoded by PP_1355.
- N-Acetyl-D-glucosamine(anhydrous)N-Acetylmuramyl-tripeptide + H2O => N-Acetyl-D-glucosamine + 1,6-anhydrous-N-Acetylmuramyl-tripeptide in the cytosol. N-Acetyl-D-glucosamine(anhydrous)N-Acetylmuramyl-tripeptide beta -1,4-N-acetylglucosaminidase, encoded by PP_2145.
- N-Acetyl-D-glucosamine(anhydrous)N-Acetylmuramyl-tetrapeptide [periplasm] + H+ [periplasm] => N-Acetyl-D-glucosamine(anhydrous)N-Acetylmuramyl-tetrapeptide [cytosol] + H+ [cytosol]. GlcNAc-anhMurNAc tetrapeptide transport in via proton symport (periplasm), encoded by PP_1355.
- N-Acetyl-D-glucosamine(anhydrous)N-Acetylmuramyl-tetrapeptide + H2O => D-Alanine + N-Acetyl-D-glucosamine(anhydrous)N-Acetylmuramyl-tripeptide in the cytosol. N-Acetyl-D-glucosamine(anhydrous)N-Acetylmuramyl-tetrapeptide L,D-carboxypeptidase, encoded by PP_4799.
- N-Acetyl-D-glucosamine(anhydrous)N-Acetylmuramyl-tetrapeptide + H2O => N-Acetyl-D-glucosamine + 1,6-anhydrous-N-Acetylmuramyl-tetrapeptide in the cytosol. N-Acetyl-D-glucosamine(anhydrous)N-Acetylmuramyl-tetrapeptide beta -1,4-N-acetylglucosaminidase, encoded by PP_2145.
- 1,6-anhydrous-N-Acetylmuramyl-tetrapeptide + H2O => D-Alanine + 1,6-anhydrous-N-Acetylmuramyl-tripeptide in the cytosol. Anhydrous-N-Acetylmuramyl-tetrapeptide L,D-carboxypeptidase, encoded by PP_4799.
- H2O + Two disacharide linked murein units, pentapeptide crosslinked tetrapeptide (A2pm->D-ala) (middle of chain) => Two linked disacharide pentapeptide and tetrapeptide murein units (uncrosslinked, middle of chain) in the periplasm. Murein D,D-endopeptidase (murein5px4p) (periplasm), encoded by PP_2098 or PP_3794.
- H2O + Three disacharide linked murein units (tetrapeptide crosslinked tetrapeptide (A2pm->D-ala) & tetrapeptide corsslinked tetrapeptide (A2pm->D-ala)) (middle of chain) => Three disacharide linked murein units (tetrapeptide crosslinked tetrapeptide (A2pm->D-ala), one uncrosslinked tetrapaptide) (middle of chain) in the periplasm. Murein D,D-endopeptidase (murein4px4px4p) (periplasm), encoded by PP_2098 or PP_3794.
- Three disacharide linked murein units (tetrapeptide crosslinked tetrapeptide (A2pm->D-ala), one uncrosslinked tetrapaptide) (middle of chain) => N-Acetyl-D-glucosamine(anhydrous)N-Acetylmuramyl-tetrapeptide + Two disacharide linked murein units, tetrapeptide corsslinked tetrapeptide (A2pm->D-ala) (middle of chain) in the periplasm. Murein lytic transglycosylase (murein4px4p4p) (periplasm), encoded by PP_2130 or PP_4805 or PP_4971.
- H2O + Two disacharide linked murein units, tetrapeptide corsslinked tetrapeptide (A2pm->D-ala) (middle of chain) => Two linked disacharide tetrapeptide murein units (uncrosslinked, middle of chain) in the periplasm. Murein D,D-endopeptidase (murein4px4p) (periplasm), encoded by PP_2098 or PP_3794.
- Two linked disacharide tetrapeptide murein units (uncrosslinked, middle of chain) => 2 N-Acetyl-D-glucosamine(anhydrous)N-Acetylmuramyl-tetrapeptide in the periplasm. Murein lytic transglycosylase (murein4p4p) (periplasm), encoded by PP_2130 or PP_4805 or PP_4971.
- H2O + Two disacharide linked murein units, tripeptide crosslinked tripeptide (A2pm->A2pm) (middle of chain) => Two linked disacharide tripeptide murein units (uncrosslinked, middle of chain) in the periplasm. Murein L,D-endopeptidase (murein3px3p) (periplasm), no gene assigned.
- Two linked disacharide tripeptide murein units (uncrosslinked, middle of chain) => 2 N-Acetyl-D-glucosamine(anhydrous)N-Acetylmuramyl-tripeptide in the periplasm. Murein lytic transglycosylase (murein3p3p) (periplasm), encoded by PP_2130 or PP_4805 or PP_4971.
- H2O + UDP-N-acetylmuramoyl-L-alanyl-D-gamma-glutamyl-meso-2,6-diaminopimelate-D-alanine => D-Alanine + UDP-N-acetylmuramoyl-L-alanyl-D-gamma-glutamyl-meso-2,6-diaminopimelate in the cytosol. UDP-N-acetylmuramoyl-L-alanyl-D-gamma-glutamyl-meso-2,6-diaminopimelate-D-alanine L,D-carboxypeptidase, encoded by PP_4799.
- L-alanine-D-glutamate-meso-2,6-diaminoheptanedioate [periplasm] + ATP C10H12N5O13P3 [cytosol] + H2O [cytosol] => ADP C10H12N5O10P2 [cytosol] + L-alanine-D-glutamate-meso-2,6-diaminoheptanedioate [cytosol] + H+ [cytosol] + Phosphate [cytosol]. Tripeptide (LalaDgluMdap) transport via ABC system (periplasm), encoded by PP_4147 or PP_4148 or PP_4149 or PP_4150.
- L-alanine-D-glutamate-meso-2,6-diaminoheptanedioate-D-alanine [periplasm] + ATP C10H12N5O13P3 [cytosol] + H2O [cytosol] => ADP C10H12N5O10P2 [cytosol] + L-alanine-D-glutamate-meso-2,6-diaminoheptanedioate-D-alanine [cytosol] + H+ [cytosol] + Phosphate [cytosol]. Tetrapeptide (LalaDgluMdapDala) transport via ABC system (periplasm), encoded by PP_4147 or PP_4148 or PP_4149 or PP_4150.
- L-alanine-D-glutamate-meso-2,6-diaminoheptanedioate-D-alanine + H2O => D-Alanine + L-alanine-D-glutamate-meso-2,6-diaminoheptanedioate in the cytosol. Tetrapeptide L,D-carboxypeptidase, encoded by PP_4799.
- N-Acetyl-D-glucosamine(anhydrous)N-Acetylmuramic acid [periplasm] + H+ [periplasm] => N-Acetyl-D-glucosamine(anhydrous)N-Acetylmuramic acid [cytosol] + H+ [cytosol]. GlcNAc-anhMurNAc transport in via proton symport (periplasm), encoded by PP_1355.
- N-Acetyl-D-glucosamine(anhydrous)N-Acetylmuramic acid + H2O => N-Acetyl-D-glucosamine + 1,6-anhydrous-N-Acetylmuramate in the cytosol. N-Acetyl-D-glucosamine(anhydrous)N-Acetylmuramyl beta -1,4-N-acetylglucosaminidase, encoded by PP_2145.